One subsystem of GCF_001422545 (apachecolab/GEM-Generation-Pipeline), a genome-scale metabolic model of an organism or community that the file does not name: 36 reactions and 23 genes.
The model file names no subsystems; reactions are grouped by the subsystem or pathway that their identifiers have in BiGG, VMH, KEGG or MetaCyc, so a group may be only a fragment of its pathway.

1. D-alanine-D-alanine dipeptidase, EC 3.4.13.22
   D-Alanyl-D-alanine + H2O -> 2 D-Alanine  (cytosol)
   Genes: WP_056849285.1 or WP_056850651.1

2. L-alanyl-gamma-glutamate epimerase, EC 5.1.1.20
   L-alanine-D-glutamate <-> L-alanine-L-glutamate  (cytosol)
   Genes: WP_056851256.1

3. L-alanyl-gamma-L-glutamate peptidase, EC 3.4.13.18
   L-alanine-L-glutamate + H2O -> L-Alanine + L-Glutamate  (cytosol)

4. Murein D,D-endopeptidase (murein3px4p) (periplasm)
   H2O + Two disacharide linked murein units, tripeptide crosslinked tetrapeptide (A2pm->D-ala) (middle of chain) -> Two linked disacharide tetrapeptide and tripeptide murein units (uncrosslinked, middle of chain)  (periplasm)
   Genes: WP_056848253.1 or WP_056848368.1 or WP_056848634.1 or WP_056851376.1 or WP_056851650.1

5. Murein lytic transglycosylase (murein4p3p) (periplasm)
   Two linked disacharide tetrapeptide and tripeptide murein units (uncrosslinked, middle of chain) -> N-Acetyl-D-glucosamine(anhydrous)N-Acetylmuramyl-tripeptide + N-Acetyl-D-glucosamine(anhydrous)N-Acetylmuramyl-tetrapeptide  (periplasm)
   Genes: WP_056848159.1

6. N-Acetyl-D-glucosamine(anhydrous)N-Acetylmuramyl-tripeptide amidase (periplasm)
   N-Acetyl-D-glucosamine(anhydrous)N-Acetylmuramyl-tripeptide + H2O -> L-alanine-D-glutamate-meso-2,6-diaminoheptanedioate + N-Acetyl-D-glucosamine(anhydrous)N-Acetylmuramic acid  (periplasm)
   Genes: WP_056848225.1 or WP_056848899.1

7. Tripeptide (LalaDgluMdap) transport via ABC system (periplasm)
   L-alanine-D-glutamate-meso-2,6-diaminoheptanedioate [periplasm] + ATP [cytosol] + H2O [cytosol] -> L-alanine-D-glutamate-meso-2,6-diaminoheptanedioate [cytosol] + ADP [cytosol] + H+ [cytosol] + Phosphate [cytosol]
   Genes: WP_056850219.1 or WP_056850614.1

8. UDP-N-acetylmuramate:L-alanyl-gamma-D-glutamyl-meso-diaminopimelate ligase
   L-alanine-D-glutamate-meso-2,6-diaminoheptanedioate + ATP + UDP-N-acetylmuramate -> ADP + H+ + Phosphate + UDP-N-acetylmuramoyl-L-alanyl-D-gamma-glutamyl-meso-2,6-diaminopimelate  (cytosol)
   Genes: WP_056850294.1

9. GlcNAc-anhMurNAc transport in via proton symport (periplasm)
   N-Acetyl-D-glucosamine(anhydrous)N-Acetylmuramic acid [periplasm] + H+ [periplasm] -> N-Acetyl-D-glucosamine(anhydrous)N-Acetylmuramic acid [cytosol] + H+ [cytosol]

10. N-Acetyl-D-glucosamine(anhydrous)N-Acetylmuramyl beta -1,4-N-acetylglucosaminidase
   N-Acetyl-D-glucosamine(anhydrous)N-Acetylmuramic acid + H2O -> N-Acetyl-D-glucosamine + 1,6-anhydrous-N-Acetylmuramate  (cytosol)

11. N-acetylglucosamine kinase, EC 2.7.1.59
   N-Acetyl-D-glucosamine + ATP -> N-Acetyl-D-glucosamine 6-phosphate + ADP + H+  (cytosol)
   Genes: WP_056851727.1

12. 1,6-anhydrous-N-Acetylmuramate kinase
   1,6-anhydrous-N-Acetylmuramate + ATP + H2O -> N-acetylmuramate 6-phosphate + ADP + H+  (cytosol)
   Genes: WP_056850730.1

13. GlcNAc-anhMurNAc tripeptide transport in via proton symport (periplasm)
   N-Acetyl-D-glucosamine(anhydrous)N-Acetylmuramyl-tripeptide [periplasm] + H+ [periplasm] -> N-Acetyl-D-glucosamine(anhydrous)N-Acetylmuramyl-tripeptide [cytosol] + H+ [cytosol]

14. N-Acetyl-D-glucosamine(anhydrous)N-Acetylmuramyl-tripeptide amidase
   N-Acetyl-D-glucosamine(anhydrous)N-Acetylmuramyl-tripeptide + H2O -> L-alanine-D-glutamate-meso-2,6-diaminoheptanedioate + N-Acetyl-D-glucosamine(anhydrous)N-Acetylmuramic acid  (cytosol)
   Genes: WP_056848899.1

15. N-Acetyl-D-glucosamine(anhydrous)N-Acetylmuramyl-tetrapeptide amidase (periplasm)
   N-Acetyl-D-glucosamine(anhydrous)N-Acetylmuramyl-tetrapeptide + H2O -> L-alanine-D-glutamate-meso-2,6-diaminoheptanedioate-D-alanine + N-Acetyl-D-glucosamine(anhydrous)N-Acetylmuramic acid  (periplasm)
   Genes: WP_056848225.1 or WP_056848899.1

16. Tetrapeptide L,D-carboxypeptidase (periplasm)
   L-alanine-D-glutamate-meso-2,6-diaminoheptanedioate-D-alanine + H2O -> L-alanine-D-glutamate-meso-2,6-diaminoheptanedioate + D-Alanine  (periplasm)
   Genes: WP_056848253.1

17. Tetrapeptide (LalaDgluMdapDala) transport via ABC system (periplasm)
   L-alanine-D-glutamate-meso-2,6-diaminoheptanedioate-D-alanine [periplasm] + ATP [cytosol] + H2O [cytosol] -> L-alanine-D-glutamate-meso-2,6-diaminoheptanedioate-D-alanine [cytosol] + ADP [cytosol] + H+ [cytosol] + Phosphate [cytosol]
   Genes: WP_056850219.1 or WP_056850614.1

18. Tetrapeptide L,D-carboxypeptidase
   L-alanine-D-glutamate-meso-2,6-diaminoheptanedioate-D-alanine + H2O -> L-alanine-D-glutamate-meso-2,6-diaminoheptanedioate + D-Alanine  (cytosol)
   Genes: WP_056850494.1

19. UDP-N-acetylmuramate:L-alanyl-gamma-D-glutamyl-meso-diaminopimelate-D-alanine ligase
   L-alanine-D-glutamate-meso-2,6-diaminoheptanedioate-D-alanine + ATP + UDP-N-acetylmuramate -> ADP + H+ + Phosphate + UDP-N-acetylmuramoyl-L-alanyl-D-gamma-glutamyl-meso-2,6-diaminopimelate-D-alanine  (cytosol)
   Genes: WP_056850294.1

20. UDP-N-acetylmuramoyl-L-alanyl-D-gamma-glutamyl-meso-2,6-diaminopimelate-D-alanine L,D-carboxypeptidase
   H2O + UDP-N-acetylmuramoyl-L-alanyl-D-gamma-glutamyl-meso-2,6-diaminopimelate-D-alanine -> D-Alanine + UDP-N-acetylmuramoyl-L-alanyl-D-gamma-glutamyl-meso-2,6-diaminopimelate  (cytosol)
   Genes: WP_056850494.1

21. N-Acetyl-D-glucosamine(anhydrous)N-Acetylmuramyl-tetrapeptide L,D-carboxypeptidase (periplasmic)
   N-Acetyl-D-glucosamine(anhydrous)N-Acetylmuramyl-tetrapeptide + H2O -> D-Alanine + N-Acetyl-D-glucosamine(anhydrous)N-Acetylmuramyl-tripeptide  (periplasm)
   Genes: WP_056848253.1

22. GlcNAc-anhMurNAc tetrapeptide transport in via proton symport (periplasm)
   N-Acetyl-D-glucosamine(anhydrous)N-Acetylmuramyl-tetrapeptide [periplasm] + H+ [periplasm] -> N-Acetyl-D-glucosamine(anhydrous)N-Acetylmuramyl-tetrapeptide [cytosol] + H+ [cytosol]

23. N-Acetyl-D-glucosamine(anhydrous)N-Acetylmuramyl-tetrapeptide amidase
   N-Acetyl-D-glucosamine(anhydrous)N-Acetylmuramyl-tetrapeptide + H2O -> L-alanine-D-glutamate-meso-2,6-diaminoheptanedioate-D-alanine + N-Acetyl-D-glucosamine(anhydrous)N-Acetylmuramic acid  (cytosol)
   Genes: WP_056848899.1

24. N-Acetyl-D-glucosamine(anhydrous)N-Acetylmuramyl-tetrapeptide L,D-carboxypeptidase
   N-Acetyl-D-glucosamine(anhydrous)N-Acetylmuramyl-tetrapeptide + H2O -> D-Alanine + N-Acetyl-D-glucosamine(anhydrous)N-Acetylmuramyl-tripeptide  (cytosol)
   Genes: WP_056850494.1

25. N-Acetyl-D-glucosamine(anhydrous)N-Acetylmuramyl-tetrapeptide beta -1,4-N-acetylglucosaminidase
   N-Acetyl-D-glucosamine(anhydrous)N-Acetylmuramyl-tetrapeptide + H2O -> N-Acetyl-D-glucosamine + 1,6-anhydrous-N-Acetylmuramyl-tetrapeptide  (cytosol)

26. Anhydrous-N-Acetylmuramyl-tetrapeptide amidase
   1,6-anhydrous-N-Acetylmuramyl-tetrapeptide + H2O -> L-alanine-D-glutamate-meso-2,6-diaminoheptanedioate-D-alanine + 1,6-anhydrous-N-Acetylmuramate  (cytosol)
   Genes: WP_056848899.1

27. Anhydrous-N-Acetylmuramyl-tetrapeptide L,D-carboxypeptidase
   1,6-anhydrous-N-Acetylmuramyl-tetrapeptide + H2O -> D-Alanine + 1,6-anhydrous-N-Acetylmuramyl-tripeptide  (cytosol)
   Genes: WP_056850494.1

28. Anhydrous-N-Acetylmuramyl-tripeptide amidase
   1,6-anhydrous-N-Acetylmuramyl-tripeptide + H2O -> L-alanine-D-glutamate-meso-2,6-diaminoheptanedioate + 1,6-anhydrous-N-Acetylmuramate  (cytosol)
   Genes: WP_056848899.1

29. Murein D,D-endopeptidase (murein5px4p) (periplasm)
   H2O + Two disacharide linked murein units, pentapeptide crosslinked tetrapeptide (A2pm->D-ala) (middle of chain) -> Two linked disacharide pentapeptide and tetrapeptide murein units (uncrosslinked, middle of chain)  (periplasm)
   Genes: WP_056848253.1 or WP_056848368.1 or WP_056848634.1 or WP_056851376.1 or WP_056851650.1

30. Murein D,D-endopeptidase (murein4px4px4p) (periplasm)
   H2O + Three disacharide linked murein units (tetrapeptide crosslinked tetrapeptide (A2pm->D-ala) & tetrapeptide corsslinked tetrapeptide (A2pm->D-ala)) (middle of chain) -> Three disacharide linked murein units (tetrapeptide crosslinked tetrapeptide (A2pm->D-ala), one uncrosslinked tetrapaptide) (middle of chain)  (periplasm)
   Genes: WP_056848253.1 or WP_056848368.1 or WP_056848634.1 or WP_056851376.1 or WP_056851650.1

31. Murein lytic transglycosylase (murein4px4p4p) (periplasm)
   Three disacharide linked murein units (tetrapeptide crosslinked tetrapeptide (A2pm->D-ala), one uncrosslinked tetrapaptide) (middle of chain) -> N-Acetyl-D-glucosamine(anhydrous)N-Acetylmuramyl-tetrapeptide + Two disacharide linked murein units, tetrapeptide corsslinked tetrapeptide (A2pm->D-ala) (middle of chain)  (periplasm)
   Genes: WP_056848159.1

32. Murein D,D-endopeptidase (murein4px4p) (periplasm)
   H2O + Two disacharide linked murein units, tetrapeptide corsslinked tetrapeptide (A2pm->D-ala) (middle of chain) -> Two linked disacharide tetrapeptide murein units (uncrosslinked, middle of chain)  (periplasm)
   Genes: WP_056848253.1 or WP_056848368.1 or WP_056848634.1 or WP_056851376.1 or WP_056851650.1

33. Murein lytic transglycosylase (murein4p4p) (periplasm)
   Two linked disacharide tetrapeptide murein units (uncrosslinked, middle of chain) -> 2 N-Acetyl-D-glucosamine(anhydrous)N-Acetylmuramyl-tetrapeptide  (periplasm)
   Genes: WP_056848159.1

34. Murein L,D-endopeptidase (murein3px3p) (periplasm)
   H2O + Two disacharide linked murein units, tripeptide crosslinked tripeptide (A2pm->A2pm) (middle of chain) -> Two linked disacharide tripeptide murein units (uncrosslinked, middle of chain)  (periplasm)
   Genes: WP_056848162.1 or WP_056849734.1 or WP_056849772.1 or WP_056851840.1 or WP_082454877.1 or WP_157255778.1

35. Murein lytic transglycosylase (murein3p3p) (periplasm)
   Two linked disacharide tripeptide murein units (uncrosslinked, middle of chain) -> 2 N-Acetyl-D-glucosamine(anhydrous)N-Acetylmuramyl-tripeptide  (periplasm)
   Genes: WP_056848159.1

36. Murein L,D-endopeptidase (murein5px3p) (periplasm)
   H2O + Two disacharide linked murein units, pentapeptide corsslinked tripeptide (A2pm->A2pm) (middle of chain) -> Two linked disacharide pentapeptide and tripeptide murein units (uncrosslinked, middle of chain)  (periplasm)
   Genes: WP_056848162.1 or WP_056849734.1 or WP_056849772.1 or WP_056851840.1 or WP_082454877.1 or WP_157255778.1

Genes: WP_056850219.1, WP_056850614.1, WP_056850494.1, WP_056848253.1, WP_056851727.1, WP_056848899.1, WP_056848225.1, WP_056849285.1, WP_056850651.1, WP_056851256.1, WP_056850730.1, WP_056848368.1, WP_056848634.1, WP_056851376.1, WP_056851650.1, WP_056848162.1, WP_056849734.1, WP_056849772.1, WP_056851840.1, WP_082454877.1, WP_157255778.1, WP_056848159.1, WP_056850294.1

Subsystem: Murein Recycling